Citrate cycle (TCA cycle) in Gardnerella vaginalis
Subsystem of 2702.487 (emmamglass/bacterialvaginosis_interactions), a genome-scale metabolic model of Gardnerella vaginalis. It holds 3 reactions and 4 genes.
The model file names no subsystems; reactions are grouped by the subsystem or pathway that their identifiers have in BiGG, VMH, KEGG or MetaCyc, so a group may be only a fragment of its pathway.
Gene identifiers with a prefix, such as gva:HMPREF0424_0584, appear to be sequence matches in KEGG and can belong to other species.

1. Malate Dehydrogenase (Nad), EC 1.1.1.299, 1.1.1.37
   L-Malate + NAD ⇌ Oxaloacetate + NADH + H+  (cytosol)
   Genes: gva:HMPREF0424_0584

2. Complex_II, EC 1.3.5.1
   Q + Succinate ⇌ QH2 + Fumarate  (cytosol)
   Genes: gva:HMPREF0424_0867 or gva:HMPREF0424_0636

3. Fumarate Hydratase, EC 4.2.1.2
   L-Malate ⇌ H2O + Fumarate  (cytosol)
   Genes: ccv:CCV52592_0433

Genes: gva:HMPREF0424_0584, gva:HMPREF0424_0867, gva:HMPREF0424_0636, ccv:CCV52592_0433